# Vancomycin resistance - Neisseria meningitidis FAM18 (serogroup C)
KEGG pathway nmc01502
Organism: Neisseria meningitidis FAM18 (serogroup C) (Prokaryotes > Bacteria > Betaproteobacteria > Neisseria)
Projected from a reference pathway through KEGG orthologs, so not all of it need apply to this organism.
Class: Human Diseases > Drug resistance: antimicrobial

## Genes
  mraY (NMC1747): phopho-N-acetylmuramoyl-pentapeptide-transferas e [K01000; EC 2.7.8.13]
  alr (NMC1567): alanine racemase [K01775; EC 5.1.1.1]
  ddlB (NMC1740): D-alanine--D-alanine ligase B [K01921; EC 6.3.2.4]
  murF (NMC1749): UDP-MurNAc-pentapeptide synthetase [K01929; EC 6.3.2.10]
  murG (NMC1742): UDP-N-acetylglucosamine--N-acetylmuramyl-(penta pe pyrophosphoryl-undecaprenol N-acetylglucosamine transferase [K02563; EC 2.4.1.227]
  ddpX (NMC1731): putative D-alanyl-d-alanine dipeptidase [K08641; EC 3.4.13.22]
